Pathway: alpha-Linolenic acid metabolism - Edwardsiella piscicida C07-087
KEGG pathway etc00592
Organism: Edwardsiella piscicida C07-087 (Prokaryotes > Bacteria > Enterobacteria > Edwardsiella)
The steps and any description are KEGG's general ones. This genome's genes are matched to them by orthology.
Class: Metabolism > Lipid metabolism

Genes
* ETAC_00500: phospholipase
